Cardiolipin Biosynthesis CL(18:2(9Z,12Z)/14:0/16:1(9Z)/20:2(11Z,14Z)) (SMP0656455)

Organism: Rattus norvegicus
Category: Metabolite Pathway / Metabolic
Propagated by homology from SMP0216661

Summary
Cardiolipin (CL) is an important component of the inner mitochondrial membrane where it constitutes about 20% of the total lipid composition. It is essential for the optimal function of numerous enzymes that are involved in mitochondrial energy metabolism (Wikipedia). Cardiolipin biosynthesis occurs mainly in the mitochondria, but there also exists an alternative synthesis route for CDP-diacylglycerol that takes place in the endoplasmic reticulum. This second route may supplement this pathway. All membrane-localized enzymes are coloured dark green in the image. First, dihydroxyacetone phosphate (or glycerone phosphate) from glycolysis is used by the cytosolic enzyme glycerol-3-phosphate dehydrogenase [NAD(+)] to synthesize sn-glycerol 3-phosphate. Second, the mitochondrial outer membrane enzyme glycerol-3-phosphate acyltransferase esterifies an acyl-group to the sn-1 position of sn-glycerol 3-phosphate to form 1-acyl-sn-glycerol 3-phosphate (lysophosphatidic acid or LPA). Third, the enzyme 1-acyl-sn-glycerol-3-phosphate acyltransferase converts LPA into phosphatidic acid (PA or 1,2-diacyl-sn-glycerol 3-phosphate) by esterifying an acyl-group to the sn-2 position of the glycerol backbone. PA is then transferred to the inner mitochondrial membrane to continue cardiolipin synthesis. Fourth, magnesium-dependent phosphatidate cytidylyltransferase catalyzes the conversion of PA into CDP-diacylglycerol. Fifth, CDP-diacylglycerol--glycerol-3-phosphate 3-phosphatidyltransferase synthesizes phosphatidylglycerophosphate (PGP). Sixth, phosphatidylglycerophosphatase and protein-tyrosine phosphatase dephosphorylates PGP to form phosphatidylglycerol (PG). Last, cardiolipin synthase catalyzes the synthesis of cardiolipin by transferring a phosphatidyl group from a second CDP-diacylglycerol to PG. It requires a divalent metal cation cofactor.

References
PMID 15057822, PMID 22673903, PMID 15489334, PMID 15632090